# Cardiolipin Biosynthesis CL(14:0/14:0/18:1(11Z)/20:3(8Z,11Z,14Z)) (SMP0082745, PW083763)

Organism: Caenorhabditis elegans
Category: Metabolic

## Summary
Cardiolipin (CL) is an important component of the inner mitochondrial membrane where it constitutes about 20% of the total lipid composition. It is essential for the optimal function of numerous enzymes that are involved in mitochondrial energy metabolism (Wikipedia). Cardiolipin biosynthesis occurs mainly in the mitochondria, but there also exists an alternative synthesis route for CDP-diacylglycerol that takes place in the endoplasmic reticulum. This second route may supplement this pathway. All membrane-localized enzymes are coloured dark green in the image. First, dihydroxyacetone phosphate (or glycerone phosphate) from glycolysis is used by the cytosolic enzyme glycerol-3-phosphate dehydrogenase [NAD(+)] to synthesize sn-glycerol 3-phosphate. Second, the mitochondrial outer membrane enzyme glycerol-3-phosphate acyltransferase esterifies an acyl-group to the sn-1 position of sn-glycerol 3-phosphate to form 1-acyl-sn-glycerol 3-phosphate (lysophosphatidic acid or LPA). Third, the enzyme 1-acyl-sn-glycerol-3-phosphate acyltransferase converts LPA into phosphatidic acid (PA or 1,2-diacyl-sn-glycerol 3-phosphate) by esterifying an acyl-group to the sn-2 position of the glycerol backbone. PA is then transferred to the inner mitochondrial membrane to continue cardiolipin synthesis. Fourth, magnesium-dependent phosphatidate cytidylyltransferase catalyzes the conversion of PA into CDP-diacylglycerol. Fifth, CDP-diacylglycerol--glycerol-3-phosphate 3-phosphatidyltransferase synthesizes phosphatidylglycerophosphate (PGP). Sixth, phosphatidylglycerophosphatase and protein-tyrosine phosphatase dephosphorylates PGP to form phosphatidylglycerol (PG). Last, cardiolipin synthase catalyzes the synthesis of cardiolipin by transferring a phosphatidyl group from a second CDP-diacylglycerol to PG.

## Reactions and transport
1. NADH + Dihydroxyacetone phosphate + Hydrogen Ion => NAD + Glycerol 3-phosphate; catalyst: Glycerol-3-phosphate dehydrogenase [NAD(+)], cytoplasmic (gpdh-2)
2. Tetradecanoyl-CoA + Glycerol 3-phosphate => Coenzyme A + LPA(14:0/0:0); catalyst: Probable glycerol-3-phosphate acyltransferase, mitochondrial (acl-6)
3. LPA(14:0/0:0) + Tetradecanoyl-CoA => Coenzyme A + PA(14:0/14:0); catalyst: Putative 1-acyl-sn-glycerol-3-phosphate acyltransferase acl-1 (acl-1)
4. Transport: PA(14:0/14:0) [Mitochondrial Outer Membrane] => PA(14:0/14:0) [Mitochondrial Inner Membrane]
5. PA(14:0/14:0) + Cytidine triphosphate => CDP-DG(14:0/14:0) + Pyrophosphate; catalyst: Phosphatidate cytidylyltransferase (cdgs-1); EC 2.7.7.41
6. CDP-DG(14:0/14:0) + Glycerol 3-phosphate => Cytidine monophosphate + PGP(14:0/14:0); catalyst: CDP-diacylglycerol--glycerol-3-phosphate 3-phosphatidyltransferase (pgs-1); EC 2.7.8.5
7. Water + PGP(14:0/14:0) => PG(14:0/14:0) + Phosphate; catalyst: Uncharacterized protein (F13D11.3)
8. CDP-DG(18:1(11Z)/20:3(8Z,11Z,14Z)) + PG(14:0/14:0) => Cytidine monophosphate + CL(14:0/14:0/18:1(11Z)/20:3(8Z,11Z,14Z)); catalyst: Probable cardiolipin synthase (CMP-forming) (crls-1)

## Linked pathways
Glycolysis via Dihydroxyacetone phosphate

## Proteins
Probable glycerol-3-phosphate dehydrogenase 2 (gpdh-2, P34517); Probable cardiolipin synthase (CMP-forming) (crls-1, O01916); Uncharacterized protein (F13D11.3, Q19388); CDP-diacylglycerol--glycerol-3-phosphate 3-phosphatidyltransferase (pgs-1, Q9BL79); Phosphatidate cytidylyltransferase (cdgs-1, P53439); Putative 1-acyl-sn-glycerol-3-phosphate acyltransferase acl-1 (acl-1, Q93841); Probable glycerol-3-phosphate acyltransferase, mitochondrial (acl-6, Q22949)

## Metabolites
CDP-DG(14:0/14:0); CDP-DG(18:1(11Z)/20:3(8Z,11Z,14Z)); CL(14:0/14:0/18:1(11Z)/20:3(8Z,11Z,14Z)); Coenzyme A; Cytidine monophosphate; Cytidine triphosphate; Dihydroxyacetone phosphate; Glycerol 3-phosphate; Hydrogen Ion; LPA(14:0/0:0); NAD; NADH; PA(14:0/14:0); PG(14:0/14:0); PGP(14:0/14:0); Phosphate; Pyrophosphate; Tetradecanoyl-CoA; Water